Propanoate metabolism in Blautia coccoides == Blautia producta (metagenomic species pangenome msp_0180)
Subsystem of Gut microbiome atlas model msp_0180, a genome-scale metabolic model of Blautia coccoides == Blautia producta (metagenomic species pangenome msp_0180). It holds 12 reactions.
The model file names no subsystems; reactions are grouped by the subsystem or pathway that their identifiers have in BiGG, VMH, KEGG or MetaCyc, so a group may be only a fragment of its pathway.

1. 3-Oxopropanoate:NADP+ oxidoreductase (decarboxylating, (rxn00532), EC 1.2.1.18
   NADP + CoA + 3-Oxopropanoate → NADPH + H+ + Malonyl-CoA  (cytosol)

2. 1-Aminocyclopropane-1-carboxylate endolyase (deaminating) (rxn00738), EC 3.5.99.7
   H2O + 1-Aminocyclopropane-1-carboxylate → NH3 + 2-Oxobutyrate  (cytosol)

3. 2-Hydroxybutyrate:NAD+ oxidoreductase (rxn00741), EC 1.1.1.27
   NADH + H+ + 2-Oxobutyrate → NAD + 2-Hydroxybutyrate  (cytosol)

4. Acetyl-CoA:formate C-acetyltransferase (rxn04794), EC 2.3.1.54
   CoA + 2-Oxobutyrate → Formate + Propionyl-CoA  (cytosol)

5. acetyl-CoA:phosphate acetyltransferase (rxn00670), EC 2.3.1.8
   Phosphate + H+ + Propionyl-CoA ⇌ CoA + Propionyl phosphate  (cytosol)

6. ATP:acetate phosphotransferase (rxn00985), EC 2.7.2.1, 2.7.2.15
   ADP + Propionyl phosphate → ATP + H+ + Propionate  (cytosol)

7. 2-oxobutanoate:ferredoxin 2-oxidoreductase (CoA-propanoylating) (rxn14178), EC 1.2.7.1, 1.2.7.2
   CoA + 2-Oxobutyrate + 2 Oxidizedferredoxin ⇌ CO2 + 2 H+ + Propionyl-CoA + 2 Reducedferredoxin  (cytosol)

8. Glycerone-phosphate phospho-lyase (rxn00748), EC 4.2.3.3
   Glycerone-phosphate → Phosphate + H+ + 2-Oxopropanal  (cytosol)

9. Propane-1,2-diol:NAD+ oxidoreductase (rxn01615), EC 1.1.1.77
   NADH + H+ + L-Lactaldehyde → NAD + 1,2-Propanediol  (cytosol)

10. Propane-1,3-diol:NAD+ 1-oxidoreductase (rxn01710), EC 1.1.1.202
   NADH + H+ + Propanal → NAD + Optal  (cytosol)

11. 3-Oxopropanoate:NAD+ oxidoreductase (decarboxylating, (rxn02424), EC 1.2.1.18
   NAD + CoA + 3-Oxo-2-methylpropanoate → NADH + H+ + L-methylmalonyl-CoA  (cytosol)

12. 2-Hydroxybutane-1,2,3-tricarboxylate hydro-lyase (rxn03060), EC 4.2.1.79
   2-Methylcitrate ⇌ H2O + cis-2-Methylaconitate  (cytosol)